Glycerophospholipid metabolism in an organism or community that the file does not name (part 1 of 2)
Subsystem of E. coli iJR904 (bioasp/meneco-pp), a genome-scale metabolic model of an organism or community that the file does not name. It holds 227 reactions.
The model file names no subsystems; reactions are grouped by the subsystem or pathway that their identifiers have in BiGG, VMH, KEGG or MetaCyc, so a group may be only a fragment of its pathway.

1. Apolipoprotein N-acyltransferase (phosphatidylethanolamine, periplasm) (ALPATE160pp)
   Applipoprotein + Phosphatidylethanolamine (dihexadecanoyl, n-C16:0) → 2-Acyl-sn-glycero-3-phosphoethanolamine (n-C16:0) + Lipoprotein  (periplasm)

2. Aldose reductase (acetol) (ALR4x)
   Acetol cytosol + H+ + NADH → NAD+ + (R)-Propane-1,2-diol  (cytosol)

3. Glycerophosphodiester phosphodiesterase (Glycerophosphocholine) (GPDDA1), EC 3.1.4.2, 3.1.4.46
   Sn-Glycero-3-phosphocholine + H2O → Choline C5H14NO + H+ + Glycerol 3-phosphate  (cytosol)

4. Glycerol-3-phosphate acyltransferase (C12:0) (G3PAT120), EC 2.3.1.15
   Dodecanoyl-ACP (n-C12:0ACP) + Glycerol 3-phosphate → ACP + 1-dodecanoyl-sn-glycerol 3-phosphate  (cytosol)

5. 1-tetradecanoyl-sn-glycerol 3-phosphate O-acyltransferase (n-C12:0) (AGPAT120), EC 2.3.1.51
   1-dodecanoyl-sn-glycerol 3-phosphate + Dodecanoyl-ACP (n-C12:0ACP) → ACP + 1,2-didodecanoyl-sn-glycerol 3-phosphate  (cytosol)

6. CDP-diacylglycerol synthetase (n-C12:0) (DASYN120), EC 2.7.7.41
   CTP C9H12N3O14P3 + H+ + 1,2-didodecanoyl-sn-glycerol 3-phosphate → CDP-1,2-didodecanoylglycerol + Diphosphate  (cytosol)

7. CDP-Diacylglycerol pyrophostatase (n-C12:0) (CDAPPA120), EC 3.6.1.26
   CDP-1,2-didodecanoylglycerol + H2O → 2 H+ + 1,2-didodecanoyl-sn-glycerol 3-phosphate + CMP C9H12N3O8P  (cytosol)

8. Phosphatidate phosphatase (n-C12:0) (PAPA120)
   H2O + 1,2-didodecanoyl-sn-glycerol 3-phosphate → 1,2-Diacyl-sn-glycerol (didodecanoyl, n-C12:0) + Phosphate  (cytosol)

9. Diacylglycerol kinase (n-C12:0) (DAGK120)
   1,2-Diacyl-sn-glycerol (didodecanoyl, n-C12:0) + ATP C10H12N5O13P3 → ADP C10H12N5O10P2 + H+ + 1,2-didodecanoyl-sn-glycerol 3-phosphate  (cytosol)

10. Phosphatidylglycerol synthase (n-C12:0) (PGSA120), EC 2.7.8.5
   CDP-1,2-didodecanoylglycerol + Glycerol 3-phosphate → H+ + CMP C9H12N3O8P + Phosphatidylglycerophosphate (didodecanoyl, n-C12:0)  (cytosol)

11. Phosphatidylglycerol phosphate phosphatase (n-C14:0) (PGPP120), EC 3.1.3.27
   H2O + Phosphatidylglycerophosphate (didodecanoyl, n-C12:0) → Phosphatidylglycerol (didodecanoyl, n-C12:0) + Phosphate  (cytosol)

12. Lysophospholipase L2 (acyltransferase, 2-acyl-glycerophosphoethanolamine, n-C12:0) (LPLIPAL2ATE120)
   2-Acyl-sn-glycero-3-phosphoethanolamine (n-C12:0) + Phosphatidylglycerol (didodecanoyl, n-C12:0) → Sn-Glycero-3-phosphoethanolamine + Acyl phosphatidylglycerol (n-C12:0)  (cytosol)

13. Glycerophosphodiester phosphodiesterase (Glycerophosphoethanolamine) (GPDDA2), EC 3.1.4.2, 3.1.4.46
   Sn-Glycero-3-phosphoethanolamine + H2O → H+ + Glycerol 3-phosphate + Ethanolamine  (cytosol)

14. Glycerol-3-phosphate acyltransferase (C14:0) (G3PAT140), EC 2.3.1.15
   Glycerol 3-phosphate + Myristoyl-ACP (n-C14:0ACP) → 1-tetradecanoyl-sn-glycerol 3-phosphate + ACP  (cytosol)

15. 1-tetradecanoyl-sn-glycerol 3-phosphate O-acyltransferase (n-C14:0) (AGPAT140), EC 2.3.1.51
   1-tetradecanoyl-sn-glycerol 3-phosphate + Myristoyl-ACP (n-C14:0ACP) → 1,2-ditetradecanoyl-sn-glycerol 3-phosphate + ACP  (cytosol)

16. CDP-diacylglycerol synthetase (n-C14:0) (DASYN140), EC 2.7.7.41
   CTP C9H12N3O14P3 + H+ + 1,2-ditetradecanoyl-sn-glycerol 3-phosphate → CDP-1,2-ditetradecanoylglycerol + Diphosphate  (cytosol)

17. CDP-Diacylglycerol pyrophostatase (n-C14:0) (CDAPPA140), EC 3.6.1.26
   CDP-1,2-ditetradecanoylglycerol + H2O → 1,2-ditetradecanoyl-sn-glycerol 3-phosphate + 2 H+ + CMP C9H12N3O8P  (cytosol)

18. Phosphatidate phosphatase (n-C14:0) (PAPA140)
   H2O + 1,2-ditetradecanoyl-sn-glycerol 3-phosphate → 1,2-Diacyl-sn-glycerol (ditetradecanoyl, n-C14:0) + Phosphate  (cytosol)

19. Diacylglycerol kinase (n-C14:0) (DAGK140)
   1,2-Diacyl-sn-glycerol (ditetradecanoyl, n-C14:0) + ATP C10H12N5O13P3 → 1,2-ditetradecanoyl-sn-glycerol 3-phosphate + ADP C10H12N5O10P2 + H+  (cytosol)

20. Phosphatidylglycerol synthase (n-C14:0) (PGSA140)
   CDP-1,2-ditetradecanoylglycerol + Glycerol 3-phosphate → H+ + Phosphatidylglycerophosphate (ditetradecanoyl, n-C14:0) + CMP C9H12N3O8P  (cytosol)

21. Phosphatidylglycerol phosphate phosphatase (n-C14:0) (PGPP140)
   H2O + Phosphatidylglycerophosphate (ditetradecanoyl, n-C14:0) → Phosphate + Phosphatidylglycerol (ditetradecanoyl, n-C14:0)  (cytosol)

22. Lysophospholipase L2 (acyltransferase, 2-acyl-glycerophosphoethanolamine, n-C14:0) (LPLIPAL2ATE140)
   2-Acyl-sn-glycero-3-phosphoethanolamine (n-C14:0) + Phosphatidylglycerol (ditetradecanoyl, n-C14:0) → Sn-Glycero-3-phosphoethanolamine + Acyl phosphatidylglycerol (n-C14:0)  (cytosol)

23. Lysophospholipase L2 (acyltransferase, 2-acyl-glycerophosphoglycerol, n-C14:0) (LPLIPAL2ATG140)
   2-Acyl-sn-glycero-3-phosphoglycerol (n-C14:0) + Phosphatidylglycerol (ditetradecanoyl, n-C14:0) → Glycerophosphoglycerol + Acyl phosphatidylglycerol (n-C14:0)  (cytosol)

24. Glycerophosphodiester phosphodiesterase (Glycerophosphoglycerol) (GPDDA4), EC 3.1.4.46
   Glycerophosphoglycerol + H2O → H+ + Glycerol 3-phosphate + Glycerol  (cytosol)

25. Glycerol-3-phosphate acyltransferase (C14:1) (G3PAT141), EC 2.3.1.15
   Glycerol 3-phosphate + Cis-tetradec-7-enoyl-[acyl-carrier protein] (n-C14:1) → ACP + 1-tetradec-7-enoyl-sn-glycerol 3-phosphate  (cytosol)

26. 1-tetradec-7-enoyl-sn-glycerol 3-phosphate O-acyltransferase (n-C14:1) (AGPAT141), EC 2.3.1.51
   1-tetradec-7-enoyl-sn-glycerol 3-phosphate + Cis-tetradec-7-enoyl-[acyl-carrier protein] (n-C14:1) → 1,2-ditetradec-7-enoyl-sn-glycerol 3-phosphate + ACP  (cytosol)

27. CDP-diacylglycerol synthetase (n-C14:1) (DASYN141), EC 2.7.7.41
   CTP C9H12N3O14P3 + H+ + 1,2-ditetradec-7-enoyl-sn-glycerol 3-phosphate → CDP-1,2-ditetradec-7-enoylglycerol + Diphosphate  (cytosol)

28. CDP-Diacylglycerol pyrophostatase (n-C14:1) (CDAPPA141), EC 3.6.1.26
   CDP-1,2-ditetradec-7-enoylglycerol + H2O → 2 H+ + 1,2-ditetradec-7-enoyl-sn-glycerol 3-phosphate + CMP C9H12N3O8P  (cytosol)

29. Phosphatidate phosphatase (n-C14:1) (PAPA141)
   H2O + 1,2-ditetradec-7-enoyl-sn-glycerol 3-phosphate → 1,2-Diacyl-sn-glycerol (ditetradec-7-enoyl, n-C14:1) + Phosphate  (cytosol)

30. Diacylglycerol kinase (n-C14:1) (DAGK141)
   1,2-Diacyl-sn-glycerol (ditetradec-7-enoyl, n-C14:1) + ATP C10H12N5O13P3 → ADP C10H12N5O10P2 + H+ + 1,2-ditetradec-7-enoyl-sn-glycerol 3-phosphate  (cytosol)

31. Phosphatidylglycerol synthase (n-C14:1) (PGSA141)
   CDP-1,2-ditetradec-7-enoylglycerol + Glycerol 3-phosphate → Phosphatidylglycerophosphate (ditetradec-7-enoyl, n-C14:1) + H+ + CMP C9H12N3O8P  (cytosol)

32. Phosphatidylglycerol phosphate phosphatase (n-C14:1) (PGPP141)
   H2O + Phosphatidylglycerophosphate (ditetradec-7-enoyl, n-C14:1) → Phosphate + Phosphatidylglycerol (ditetradec-7-enoyl, n-C14:1)  (cytosol)

33. Lysophospholipase L2 (acyltransferase, 2-acyl-glycerophosphoethanolamine, n-C14:1) (LPLIPAL2ATE141)
   2-Acyl-sn-glycero-3-phosphoethanolamine (n-C14:1) + Phosphatidylglycerol (ditetradec-7-enoyl, n-C14:1) → Sn-Glycero-3-phosphoethanolamine + Acyl phosphatidylglycerol (n-C14:1)  (cytosol)

34. Lysophospholipase L2 (acyltransferase, 2-acyl-glycerophosphoglycerol, n-C14:1) (LPLIPAL2ATG141)
   2-Acyl-sn-glycero-3-phosphoglycerol (n-C14:1) + Phosphatidylglycerol (ditetradec-7-enoyl, n-C14:1) → Glycerophosphoglycerol + Acyl phosphatidylglycerol (n-C14:1)  (cytosol)

35. Phosphatidylserine syntase (n-C14:1) (PSSA141)
   CDP-1,2-ditetradec-7-enoylglycerol + ser-L → H+ + Phosphatidylserine (ditetradec-7-enoyl, n-C14:1) + CMP C9H12N3O8P  (cytosol)

36. Phosphatidylserine decarboxylase (n-C14:1) (PSD141)
   H+ + Phosphatidylserine (ditetradec-7-enoyl, n-C14:1) → CO2 + Phosphatidylethanolamine (ditetradec-7-enoyl, n-C14:1)  (cytosol)

37. Glycerol-3-phosphate acyltransferase (C16:0) (G3PAT160), EC 2.3.1.15
   Glycerol 3-phosphate + Palmitoyl-ACP (n-C16:0ACP) → ACP + 1-hexadecanoyl-sn-glycerol 3-phosphate  (cytosol)

38. 1-hexadecanoyl-sn-glycerol 3-phosphate O-acyltransferase (n-C16:0) (AGPAT160), EC 2.3.1.51
   1-hexadecanoyl-sn-glycerol 3-phosphate + Palmitoyl-ACP (n-C16:0ACP) → ACP + 1,2-dihexadecanoyl-sn-glycerol 3-phosphate  (cytosol)

39. CDP-diacylglycerol synthetase (n-C16:0) (DASYN160), EC 2.7.7.41
   CTP C9H12N3O14P3 + H+ + 1,2-dihexadecanoyl-sn-glycerol 3-phosphate → CDP-1,2-dihexadecanoylglycerol + Diphosphate  (cytosol)

40. CDP-Diacylglycerol pyrophostatase (n-C16:0) (CDAPPA160), EC 3.6.1.26
   CDP-1,2-dihexadecanoylglycerol + H2O → 2 H+ + CMP C9H12N3O8P + 1,2-dihexadecanoyl-sn-glycerol 3-phosphate  (cytosol)

41. Phosphatidate phosphatase (n-C16:0) (PAPA160), EC 3.1.3.4
   H2O + 1,2-dihexadecanoyl-sn-glycerol 3-phosphate → Phosphate + 1,2-Diacyl-sn-glycerol (dihexadecanoyl, n-C16:0)  (cytosol)

42. Diacylglycerol kinase (n-C16:0) (DAGK160), EC 2.7.1.107
   1,2-Diacyl-sn-glycerol (dihexadecanoyl, n-C16:0) + ATP C10H12N5O13P3 → ADP C10H12N5O10P2 + H+ + 1,2-dihexadecanoyl-sn-glycerol 3-phosphate  (cytosol)

43. Phosphatidylglycerol synthase (n-C16:0) (PGSA160), EC 2.7.8.5
   CDP-1,2-dihexadecanoylglycerol + Glycerol 3-phosphate → H+ + Phosphatidylglycerophosphate (dihexadecanoyl, n-C16:0) + CMP C9H12N3O8P  (cytosol)

44. Phosphatidylglycerol phosphate phosphatase (n-C16:0) (PGPP160), EC 3.1.3.27
   H2O + Phosphatidylglycerophosphate (dihexadecanoyl, n-C16:0) → Phosphatidylglycerol (dihexadecanoyl, n-C16:0) + Phosphate  (cytosol)

45. Lysophospholipase L2 (acyltransferase, 2-acyl-glycerophosphoethanolamine, n-C16:0) (LPLIPAL2ATE160)
   2-Acyl-sn-glycero-3-phosphoethanolamine (n-C16:0) + Phosphatidylglycerol (dihexadecanoyl, n-C16:0) → Sn-Glycero-3-phosphoethanolamine + Acyl phosphatidylglycerol (n-C16:0)  (cytosol)

46. Lysophospholipase L2 (acyltransferase, 2-acyl-glycerophosphoglycerol, n-C16:0) (LPLIPAL2ATG160)
   2-Acyl-sn-glycero-3-phosphoglycerol (n-C16:0) + Phosphatidylglycerol (dihexadecanoyl, n-C16:0) → Glycerophosphoglycerol + Acyl phosphatidylglycerol (n-C16:0)  (cytosol)

47. Phosphatidylserine syntase (n-C16:0) (PSSA160), EC 2.7.8.8
   CDP-1,2-dihexadecanoylglycerol + ser-L → Phosphatidylserine (dihexadecanoyl, n-C16:0) + H+ + CMP C9H12N3O8P  (cytosol)

48. Phosphatidylserine decarboxylase (n-C16:0) (PSD160), EC 4.1.1.65
   H+ + Phosphatidylserine (dihexadecanoyl, n-C16:0) → CO2 + Phosphatidylethanolamine (dihexadecanoyl, n-C16:0)  (cytosol)

49. Glycerol-3-phosphate acyltransferase (C16:1) (G3PAT161), EC 2.3.1.15
   Glycerol 3-phosphate + Cis-hexadec-9-enoyl-[acyl-carrier protein] (n-C16:1) → 1-hexadec-9-enoyl-sn-glycerol 3-phosphate + ACP  (cytosol)

50. 1-hexadec-7-enoyl-sn-glycerol 3-phosphate O-acyltransferase (n-C16:1) (AGPAT161), EC 2.3.1.51
   1-hexadec-9-enoyl-sn-glycerol 3-phosphate + Cis-hexadec-9-enoyl-[acyl-carrier protein] (n-C16:1) → ACP + 1,2-dihexadec-9-enoyl-sn-glycerol 3-phosphate  (cytosol)

51. CDP-diacylglycerol synthetase (n-C16:1) (DASYN161), EC 2.7.7.41
   CTP C9H12N3O14P3 + H+ + 1,2-dihexadec-9-enoyl-sn-glycerol 3-phosphate → CDP-1,2-dihexadec-9-enoylglycerol + Diphosphate  (cytosol)

52. CDP-Diacylglycerol pyrophostatase (n-C16:1) (CDAPPA161), EC 3.6.1.26
   CDP-1,2-dihexadec-9-enoylglycerol + H2O → 2 H+ + 1,2-dihexadec-9-enoyl-sn-glycerol 3-phosphate + CMP C9H12N3O8P  (cytosol)

53. Phosphatidate phosphatase (n-C16:1) (PAPA161)
   H2O + 1,2-dihexadec-9-enoyl-sn-glycerol 3-phosphate → 1,2-Diacyl-sn-glycerol (dihexadec-9-enoyl, n-C16:1) + Phosphate  (cytosol)

54. Diacylglycerol kinase (n-C16:1) (DAGK161)
   1,2-Diacyl-sn-glycerol (dihexadec-9-enoyl, n-C16:1) + ATP C10H12N5O13P3 → ADP C10H12N5O10P2 + H+ + 1,2-dihexadec-9-enoyl-sn-glycerol 3-phosphate  (cytosol)

55. Phosphatidylglycerol synthase (n-C16:1) (PGSA161), EC 2.7.8.5
   CDP-1,2-dihexadec-9-enoylglycerol + Glycerol 3-phosphate → H+ + Phosphatidylglycerophosphate (dihexadec-9-enoyl, n-C16:1) + CMP C9H12N3O8P  (cytosol)

56. Phosphatidylglycerol phosphate phosphatase (n-C16:1) (PGPP161), EC 3.1.3.27
   H2O + Phosphatidylglycerophosphate (dihexadec-9-enoyl, n-C16:1) → Phosphate + Phosphatidylglycerol (dihexadec-9-enoyl, n-C16:1)  (cytosol)

57. Cyclopropane fatty acid synthase (Phosphatidylglycerol, n-C16:0) (CFAS160G), EC 2.1.1.79
   2 S-Adenosyl-L-methionine + Phosphatidylglycerol (dihexadec-9-enoyl, n-C16:1) → 2 H+ + Cyclopropane phosphatidylglycerol (dihexadec-9,10-cyclo-anoyl, n-C16:0 cyclo) + 2 S-Adenosyl-L-homocysteine  (cytosol)

58. Lysophospholipase L2 (acyltransferase, 2-acyl-glycerophosphoethanolamine, n-C16:1) (LPLIPAL2ATE161)
   2-Acyl-sn-glycero-3-phosphoethanolamine (n-C16:1) + Phosphatidylglycerol (dihexadec-9-enoyl, n-C16:1) → Sn-Glycero-3-phosphoethanolamine + Acyl phosphatidylglycerol (n-C16:1)  (cytosol)

59. Lysophospholipase L2 (acyltransferase, 2-acyl-glycerophosphoglycerol, n-C16:1) (LPLIPAL2ATG161)
   2-Acyl-sn-glycero-3-phosphoglycerol (n-C16:1) + Phosphatidylglycerol (dihexadec-9-enoyl, n-C16:1) → Acyl phosphatidylglycerol (n-C16:1) + Glycerophosphoglycerol  (cytosol)

60. Phosphatidylserine syntase (n-C16:1) (PSSA161), EC 2.7.8.8
   CDP-1,2-dihexadec-9-enoylglycerol + ser-L → H+ + Phosphatidylserine (dihexadec-9-enoyl, n-C16:1) + CMP C9H12N3O8P  (cytosol)

61. Phosphatidylserine decarboxylase (n-C16:1) (PSD161), EC 4.1.1.65
   H+ + Phosphatidylserine (dihexadec-9-enoyl, n-C16:1) → CO2 + Phosphatidylethanolamine (dihexadec-9enoyl, n-C16:1)  (cytosol)

62. Cyclopropane fatty acid synthase (Phosphatidylethanolamine, n-C16:0) (CFAS160E), EC 2.1.1.79
   2 S-Adenosyl-L-methionine + Phosphatidylethanolamine (dihexadec-9enoyl, n-C16:1) → 2 H+ + Cyclopropane phosphatidylethanolamine (dihexadec-9,10-cyclo-anoyl, n-C16:0 cyclo) + 2 S-Adenosyl-L-homocysteine  (cytosol)

63. Glycerol-3-phosphate acyltransferase (C18:0) (G3PAT180), EC 2.3.1.15
   Glycerol 3-phosphate + Octadecanoyl-ACP (n-C18:0ACP) → 1-octadecanoyl-sn-glycerol 3-phosphate + ACP  (cytosol)

64. 1-octadecanoyl-sn-glycerol 3-phosphate O-acyltransferase (n-C18:0) (AGPAT180), EC 2.3.1.51
   1-octadecanoyl-sn-glycerol 3-phosphate + Octadecanoyl-ACP (n-C18:0ACP) → ACP + 1,2-dioctadecanoyl-sn-glycerol 3-phosphate  (cytosol)

65. CDP-diacylglycerol synthetase (n-C18:0) (DASYN180), EC 2.7.7.41
   CTP C9H12N3O14P3 + H+ + 1,2-dioctadecanoyl-sn-glycerol 3-phosphate → Diphosphate + CDP-1,2-dioctadecanoylglycerol  (cytosol)

66. CDP-Diacylglycerol pyrophostatase (n-C18:0) (CDAPPA180), EC 3.6.1.26
   CDP-1,2-dioctadecanoylglycerol + H2O → 2 H+ + CMP C9H12N3O8P + 1,2-dioctadecanoyl-sn-glycerol 3-phosphate  (cytosol)

67. Phosphatidate phosphatase (n-C18:0) (PAPA180)
   H2O + 1,2-dioctadecanoyl-sn-glycerol 3-phosphate → Phosphate + 1,2-Diacyl-sn-glycerol (dioctadecanoyl, n-C18:0)  (cytosol)

68. Diacylglycerol kinase (n-C18:0) (DAGK180)
   1,2-Diacyl-sn-glycerol (dioctadecanoyl, n-C18:0) + ATP C10H12N5O13P3 → ADP C10H12N5O10P2 + H+ + 1,2-dioctadecanoyl-sn-glycerol 3-phosphate  (cytosol)

69. Phosphatidylglycerol synthase (n-C18:0) (PGSA180), EC 2.7.8.5
   CDP-1,2-dioctadecanoylglycerol + Glycerol 3-phosphate → Phosphatidylglycerophosphate (dioctadecanoyl, n-C18:0) + H+ + CMP C9H12N3O8P  (cytosol)

70. Phosphatidylglycerol phosphate phosphatase (n-C18:0) (PGPP180), EC 3.1.3.27
   H2O + Phosphatidylglycerophosphate (dioctadecanoyl, n-C18:0) → Phosphatidylglycerol (dioctadecanoyl, n-C18:0) + Phosphate  (cytosol)

71. Lysophospholipase L2 (acyltransferase, 2-acyl-glycerophosphoethanolamine, n-C18:0) (LPLIPAL2ATE180)
   2-Acyl-sn-glycero-3-phosphoethanolamine (n-C18:0) + Phosphatidylglycerol (dioctadecanoyl, n-C18:0) → Sn-Glycero-3-phosphoethanolamine + Acyl phosphatidylglycerol (n-C18:0)  (cytosol)

72. Lysophospholipase L2 (acyltransferase, 2-acyl-glycerophosphoglycerol, n-C18:0) (LPLIPAL2ATG180)
   2-Acyl-sn-glycero-3-phosphoglycerol (n-C18:0) + Phosphatidylglycerol (dioctadecanoyl, n-C18:0) → Glycerophosphoglycerol + Acyl phosphatidylglycerol (n-C18:0)  (cytosol)

73. Phosphatidylserine syntase (n-C18:0) (PSSA180), EC 2.7.8.8
   CDP-1,2-dioctadecanoylglycerol + ser-L → H+ + Phosphatidylserine (dioctadecanoyl, n-C18:0) + CMP C9H12N3O8P  (cytosol)

74. Phosphatidylserine decarboxylase (n-C18:0) (PSD180), EC 4.1.1.65
   H+ + Phosphatidylserine (dioctadecanoyl, n-C18:0) → CO2 + Phosphatidylethanolamine (dioctadecanoyl, n-C18:0)  (cytosol)

75. Glycerol-3-phosphate acyltransferase (C18:1) (G3PAT181), EC 2.3.1.15
   Glycerol 3-phosphate + Cis-octadec-11-enoyl-[acyl-carrier protein] (n-C18:1) → 1-octadec-11-enoyl-sn-glycerol 3-phosphate + ACP  (cytosol)

76. 1-octadec-7-enoyl-sn-glycerol 3-phosphate O-acyltransferase (n-C18:1) (AGPAT181), EC 2.3.1.51
   1-octadec-11-enoyl-sn-glycerol 3-phosphate + Cis-octadec-11-enoyl-[acyl-carrier protein] (n-C18:1) → 1,2-dioctadec-11-enoyl-sn-glycerol 3-phosphate + ACP  (cytosol)

77. CDP-diacylglycerol synthetase (n-C18:1) (DASYN181), EC 2.7.7.41
   CTP C9H12N3O14P3 + H+ + 1,2-dioctadec-11-enoyl-sn-glycerol 3-phosphate → CDP-1,2-dioctadec-11-enoylglycerol + Diphosphate  (cytosol)

78. CDP-Diacylglycerol pyrophostatase (n-C18:1) (CDAPPA181), EC 3.6.1.26
   CDP-1,2-dioctadec-11-enoylglycerol + H2O → 1,2-dioctadec-11-enoyl-sn-glycerol 3-phosphate + 2 H+ + CMP C9H12N3O8P  (cytosol)

79. Phosphatidate phosphatase (n-C18:1) (PAPA181)
   H2O + 1,2-dioctadec-11-enoyl-sn-glycerol 3-phosphate → 1,2-Diacyl-sn-glycerol (dioctadec-11-enoyl, n-C18:1) + Phosphate  (cytosol)

80. Diacylglycerol kinase (n-C18:1) (DAGK181)
   1,2-Diacyl-sn-glycerol (dioctadec-11-enoyl, n-C18:1) + ATP C10H12N5O13P3 → 1,2-dioctadec-11-enoyl-sn-glycerol 3-phosphate + ADP C10H12N5O10P2 + H+  (cytosol)

81. Phosphatidylglycerol synthase (n-C18:1) (PGSA181), EC 2.7.8.5
   CDP-1,2-dioctadec-11-enoylglycerol + Glycerol 3-phosphate → H+ + CMP C9H12N3O8P + Phosphatidylglycerophosphate (dioctadec-11-enoyl, n-C18:1)  (cytosol)

82. Phosphatidylglycerol phosphate phosphatase (n-C18:1) (PGPP181), EC 3.1.3.27
   H2O + Phosphatidylglycerophosphate (dioctadec-11-enoyl, n-C18:1) → Phosphate + Phosphatidylglycerol (dioctadec-11-enoyl, n-C18:1)  (cytosol)

83. Cyclopropane fatty acid synthase (Phosphatidylglycerol, n-C18:0) (CFAS180G), EC 2.1.1.79
   2 S-Adenosyl-L-methionine + Phosphatidylglycerol (dioctadec-11-enoyl, n-C18:1) → 2 H+ + Cyclopropane phosphatidylglycerol (dioctadec-11,12-cyclo-anoyl, n-C18:0 cyclo) + 2 S-Adenosyl-L-homocysteine  (cytosol)

84. Lysophospholipase L2 (acyltransferase, 2-acyl-glycerophosphoethanolamine, n-C18:1) (LPLIPAL2ATE181)
   2-Acyl-sn-glycero-3-phosphoethanolamine (n-C18:1) + Phosphatidylglycerol (dioctadec-11-enoyl, n-C18:1) → Sn-Glycero-3-phosphoethanolamine + Acyl phosphatidylglycerol (n-C18:1)  (cytosol)

85. Lysophospholipase L2 (acyltransferase, 2-acyl-glycerophosphoglycerol, n-C18:1) (LPLIPAL2ATG181)
   2-Acyl-sn-glycero-3-phosphoglycerol (n-C18:1) + Phosphatidylglycerol (dioctadec-11-enoyl, n-C18:1) → Glycerophosphoglycerol + Acyl phosphatidylglycerol (n-C18:1)  (cytosol)

86. Phosphatidylserine syntase (n-C18:1) (PSSA181), EC 2.7.8.8
   CDP-1,2-dioctadec-11-enoylglycerol + ser-L → H+ + Phosphatidylserine (dioctadec-11-enoyl, n-C18:1) + CMP C9H12N3O8P  (cytosol)

87. Phosphatidylserine decarboxylase (n-C18:1) (PSD181), EC 4.1.1.65
   H+ + Phosphatidylserine (dioctadec-11-enoyl, n-C18:1) → CO2 + Phosphatidylethanolamine (dioctadec-11-enoyl, n-C18:1)  (cytosol)

88. Cyclopropane fatty acid synthase (Phosphatidylethanolamine, n-C18:0) (CFAS180E), EC 2.1.1.79
   2 S-Adenosyl-L-methionine + Phosphatidylethanolamine (dioctadec-11-enoyl, n-C18:1) → Cyclopropane phosphatidylethanolamine (dioctadec-11,12-cyclo-anoyl, n-C18:0 cyclo) + 2 H+ + 2 S-Adenosyl-L-homocysteine  (cytosol)

89. Phosphatidylserine syntase (n-C14:0) (PSSA140)
   CDP-1,2-ditetradecanoylglycerol + ser-L → H+ + Phosphatidylserine (ditetradecanoyl, n-C14:0) + CMP C9H12N3O8P  (cytosol)

90. Phosphatidylserine decarboxylase (n-C14:0) (PSD140)
   H+ + Phosphatidylserine (ditetradecanoyl, n-C14:0) → CO2 + Phosphatidylethanolamine (ditetradecanoyl, n-C14:0)  (cytosol)

91. Lysophospholipase L2 (acyltransferase, 2-acyl-glycerophosphoglycerol, n-C12:0) (LPLIPAL2ATG120)
   2-Acyl-sn-glycero-3-phosphoglycerol (n-C12:0) + Phosphatidylglycerol (didodecanoyl, n-C12:0) → Glycerophosphoglycerol + Acyl phosphatidylglycerol (n-C12:0)  (cytosol)

92. Phosphatidylserine syntase (n-C12:0) (PSSA120), EC 2.7.8.8
   CDP-1,2-didodecanoylglycerol + ser-L → H+ + Phosphatidylserine (didodecanoyl, n-C12:0) + CMP C9H12N3O8P  (cytosol)

93. Phosphatidylserine decarboxylase (n-C12:0) (PSD120), EC 4.1.1.65
   H+ + Phosphatidylserine (didodecanoyl, n-C12:0) → CO2 + Phosphatidylethanolamine (didodecanoyl, n-C12:0)  (cytosol)

94. Glycerophosphodiester phosphodiesterase (Glycerophosphocholine) (GPDDA1pp), EC 3.1.4.2, 3.1.4.46
   Sn-Glycero-3-phosphocholine + H2O → Glycerol 3-phosphate + Choline C5H14NO + H+  (periplasm)

95. Glycerophosphodiester phosphodiesterase (Glycerophosphoserine) (GPDDA3), EC 3.1.4.46
   Glycerophosphoserine + H2O → H+ + ser-L + Glycerol 3-phosphate  (cytosol)

96. Glycerophosphodiester phosphodiesterase (Glycerophosphoserine) (GPDDA3pp), EC 3.1.4.46
   Glycerophosphoserine + H2O → Glycerol 3-phosphate + ser-L + H+  (periplasm)

97. Glycerophosphodiester phosphodiesterase (Glycerophosphoinositol) (GPDDA5), EC 3.1.4.44
   Sn-Glycero-3-phospho-1-inositol + H2O → H+ + Myo-Inositol + Glycerol 3-phosphate  (cytosol)

98. Glycerophosphodiester phosphodiesterase (Glycerophosphoinositol) (GPDDA5pp), EC 3.1.4.44
   Sn-Glycero-3-phospho-1-inositol + H2O → Glycerol 3-phosphate + Myo-Inositol + H+  (periplasm)

99. Lysophospholipase L2 (2-acylglycerophosphotidate, n-C12:0) (LPLIPAL2A120), EC 3.1.1.5
   2-dodecanoyl-sn-glycerol 3-phosphate + H2O → Dodecanoate (n-C12:0) + 2 H+ + Glycerol 3-phosphate  (cytosol)

100. 2-acyl-glycerophospho-ethanolamine acyltransferase (n-C12:0) (2AGPEAT120)
   2-Acyl-sn-glycero-3-phosphoethanolamine (n-C12:0) + ATP C10H12N5O13P3 + Dodecanoate (n-C12:0) → Diphosphate + AMP C10H12N5O7P + Phosphatidylethanolamine (didodecanoyl, n-C12:0)  (cytosol)

101. 2-acyl-glycerophospho-glycerol acyltransferase (n-C12:0) (2AGPGAT120)
   2-Acyl-sn-glycero-3-phosphoglycerol (n-C12:0) + ATP C10H12N5O13P3 + Dodecanoate (n-C12:0) → Phosphatidylglycerol (didodecanoyl, n-C12:0) + Diphosphate + AMP C10H12N5O7P  (cytosol)

102. Lysophospholipase L2 (2-acylglycerophosphotidate, n-C14:0) (LPLIPAL2A140), EC 3.1.1.5
   2-tetradecanoyl-sn-glycerol 3-phosphate + H2O → 2 H+ + Tetradecanoate (n-C14:0) + Glycerol 3-phosphate  (cytosol)

103. 2-acyl-glycerophospho-ethanolamine acyltransferase (n-C14:0) (2AGPEAT140)
   2-Acyl-sn-glycero-3-phosphoethanolamine (n-C14:0) + ATP C10H12N5O13P3 + Tetradecanoate (n-C14:0) → Phosphatidylethanolamine (ditetradecanoyl, n-C14:0) + Diphosphate + AMP C10H12N5O7P  (cytosol)

104. 2-acyl-glycerophospho-glycerol acyltransferase (n-C14:0) (2AGPGAT140)
   2-Acyl-sn-glycero-3-phosphoglycerol (n-C14:0) + ATP C10H12N5O13P3 + Tetradecanoate (n-C14:0) → Diphosphate + AMP C10H12N5O7P + Phosphatidylglycerol (ditetradecanoyl, n-C14:0)  (cytosol)

105. Lysophospholipase L2 (2-acylglycerophosphotidate, n-C14:1) (LPLIPAL2A141), EC 3.1.1.5
   2-tetradec-7-enoyl-sn-glycerol 3-phosphate + H2O → 2 H+ + Tetradecenoate (n-C14:1) + Glycerol 3-phosphate  (cytosol)

106. 2-acyl-glycerophospho-ethanolamine acyltransferase (n-C14:1) (2AGPEAT141)
   2-Acyl-sn-glycero-3-phosphoethanolamine (n-C14:1) + ATP C10H12N5O13P3 + Tetradecenoate (n-C14:1) → Diphosphate + AMP C10H12N5O7P + Phosphatidylethanolamine (ditetradec-7-enoyl, n-C14:1)  (cytosol)

107. 2-acyl-glycerophospho-glycerol acyltransferase (n-C14:1) (2AGPGAT141)
   2-Acyl-sn-glycero-3-phosphoglycerol (n-C14:1) + ATP C10H12N5O13P3 + Tetradecenoate (n-C14:1) → Diphosphate + AMP C10H12N5O7P + Phosphatidylglycerol (ditetradec-7-enoyl, n-C14:1)  (cytosol)

108. Lysophospholipase L2 (2-acylglycerophosphotidate, n-C16:0) (LPLIPAL2A160), EC 3.1.1.5
   2-hexadecanoyl-sn-glycerol 3-phosphate + H2O → 2 H+ + Hexadecanoate (n-C16:0) + Glycerol 3-phosphate  (cytosol)

109. 2-acyl-glycerophospho-ethanolamine acyltransferase (n-C16:0) (2AGPEAT160), EC 2.3.1.40
   2-Acyl-sn-glycero-3-phosphoethanolamine (n-C16:0) + ATP C10H12N5O13P3 + Hexadecanoate (n-C16:0) → Phosphatidylethanolamine (dihexadecanoyl, n-C16:0) + Diphosphate + AMP C10H12N5O7P  (cytosol)

110. 2-acyl-glycerophospho-glycerol acyltransferase (n-C16:0) (2AGPGAT160)
   2-Acyl-sn-glycero-3-phosphoglycerol (n-C16:0) + ATP C10H12N5O13P3 + Hexadecanoate (n-C16:0) → Phosphatidylglycerol (dihexadecanoyl, n-C16:0) + Diphosphate + AMP C10H12N5O7P  (cytosol)

111. Lysophospholipase L2 (2-acylglycerophosphotidate, n-C16:1) (LPLIPAL2A161)
   2-hexadec-9-enoyl-sn-glycerol 3-phosphate + H2O → 2 H+ + Hexadecenoate (n-C16:1) + Glycerol 3-phosphate  (cytosol)

112. 2-acyl-glycerophospho-ethanolamine acyltransferase (n-C16:1) (2AGPEAT161)
   2-Acyl-sn-glycero-3-phosphoethanolamine (n-C16:1) + ATP C10H12N5O13P3 + Hexadecenoate (n-C16:1) → Phosphatidylethanolamine (dihexadec-9enoyl, n-C16:1) + Diphosphate + AMP C10H12N5O7P  (cytosol)

113. 2-acyl-glycerophospho-glycerol acyltransferase (n-C16:1) (2AGPGAT161)
   2-Acyl-sn-glycero-3-phosphoglycerol (n-C16:1) + ATP C10H12N5O13P3 + Hexadecenoate (n-C16:1) → Diphosphate + AMP C10H12N5O7P + Phosphatidylglycerol (dihexadec-9-enoyl, n-C16:1)  (cytosol)

114. Lysophospholipase L2 (2-acylglycerophosphotidate, n-C18:0) (LPLIPAL2A180), EC 3.1.1.5
   2-octadecanoyl-sn-glycerol 3-phosphate + H2O → 2 H+ + Octadecanoate (n-C18:0) + Glycerol 3-phosphate  (cytosol)

115. 2-acyl-glycerophospho-ethanolamine acyltransferase (n-C18:0) (2AGPEAT180), EC 2.3.1.40
   2-Acyl-sn-glycero-3-phosphoethanolamine (n-C18:0) + ATP C10H12N5O13P3 + Octadecanoate (n-C18:0) → Phosphatidylethanolamine (dioctadecanoyl, n-C18:0) + Diphosphate + AMP C10H12N5O7P  (cytosol)